A KEGG organism pathway
Organism: Vibrio sp. STUT-A11 (Prokaryotes > Bacteria > other Gammaproteobacteria > Vibrio)
Genes are placed on KEGG's reference pathway by orthology. The organism may not use every step.
Only part of this genome's gene assignments is listed here.

[Reaction sequence 1 (genes listed for only part of it)]
Step 1: D-Glucose 1-phosphate => UDP-glucose. UTP + D-Glucose 1-phosphate <=> Diphosphate + UDP-glucose (R00289, EC 2.7.7.9). Catalysed by UTP--glucose-1-phosphate uridylyltransferase: VspSTUT11_02900.
Step 2: UDP-glucose => Amylose. Reaction R00292.
Step 3: From the substrate of step 1: D-Glucose 1-phosphate => ADP-glucose. ATP + D-Glucose 1-phosphate <=> Diphosphate + ADP-glucose (R00948, EC 2.7.7.27). Catalysed by glucose-1-phosphate adenylyltransferase: glgC1 (VspSTUT11_20000), glgC2 (VspSTUT11_43570).
Step 4: ADP-glucose => Amylose. ADP-glucose + Amylose <=> ADP + Amylose (R02421, EC 2.4.1.21). Catalysed by starch synthase: glgA (VspSTUT11_19990).
Step 5: Amylose <=> Starch (R02110, EC 2.4.1.18). Catalysed by 1,4-alpha-glucan branching enzyme: glgB (VspSTUT11_32730).

[Further reactions]
  Starch => D-Glucose 1-phosphate. Starch + Orthophosphate <=> Amylose + D-Glucose 1-phosphate (R02111, EC 2.4.1.1). Catalysed by glycogen phosphorylase: VspSTUT11_32750.
  D-Glucose => D-Glucose 6-phosphate. ATP + D-Glucose <=> ADP + D-Glucose 6-phosphate (R00299, EC 2.7.1.2). Catalysed by glucokinase: glk (VspSTUT11_45830).
  D-Glucose 6-phosphate <=> D-Fructose 6-phosphate (R00771, EC 5.3.1.9). Catalysed by glucose-6-phosphate isomerase: pgi (VspSTUT11_02720).
  alpha,alpha'-Trehalose 6-phosphate => D-Glucose + D-Glucose 6-phosphate. H2O + alpha,alpha'-Trehalose 6-phosphate <=> D-Glucose + D-Glucose 6-phosphate (R00837, EC 3.2.1.122, 3.2.1.93). Catalysed by trehalose-6-phosphate hydrolase: VspSTUT11_22880; maltose-6'-phosphate glucosidase: malH (VspSTUT11_31100).
  Cellobiose => D-Glucose. Cellobiose + H2O <=> 2 D-Glucose (R00306, EC 3.2.1.21). Catalysed by beta-glucosidase: VspSTUT11_40170.
  Cellobiose => 6-Phospho-beta-D-glucosyl-(1,4)-D-glucose. Protein N(pi)-phospho-L-histidine + Cellobiose <=> Protein histidine + 6-Phospho-beta-D-glucosyl-(1,4)-D-glucose (R11172, EC 2.7.1.205). Catalysed by cellobiose PTS system EIIB component: VspSTUT11_45760; cellobiose PTS system EIIC component: ywbA (VspSTUT11_45820).
  Cellodextrin => Cellobiose + D-Glucose. Cellodextrin + (n-2) H2O <=> (n-2) D-Glucose + Cellobiose (R02887, EC 3.2.1.21). Catalysed by beta-glucosidase: VspSTUT11_40170.
  Starch <=> Dextrin + Maltose (R02112, EC 3.2.1.1). Catalysed by alpha-amylase: malS_1 (VspSTUT11_00070).
  Maltose => D-Glucose. Maltose + H2O <=> 2 D-Glucose (R00028, EC 3.2.1.20). Catalysed by alpha-glucosidase: VspSTUT11_09400.
  Maltose 6'-phosphate => D-Glucose + D-Glucose 6-phosphate. H2O + Maltose 6'-phosphate <=> D-Glucose + D-Glucose 6-phosphate (R00838, EC 3.2.1.122). Catalysed by maltose-6'-phosphate glucosidase: malH.
  Maltodextrin => Maltose. Maltodextrin + H2O <=> Maltose (R11262, EC 3.2.1.1). Catalysed by alpha-amylase: malS_1.
  Sucrose => D-Glucose + D-Fructose. Sucrose + H2O <=> D-Fructose + D-Glucose (R00801, EC 3.2.1.20). Catalysed by alpha-glucosidase: VspSTUT11_09400.
  D-Fructose => D-Fructose 6-phosphate. ATP + D-Fructose <=> ADP + D-Fructose 6-phosphate (R00760, EC 2.7.1.4). Catalysed by fructokinase: VspSTUT11_17790.
  beta-D-Glucoside => D-Glucose. beta-D-Glucoside + H2O <=> D-Glucose + ROH (R03527, EC 3.2.1.21). Catalysed by beta-glucosidase: VspSTUT11_40170.

This pathway is Starch and sucrose metabolism - Vibrio sp. STUT-A11.
KEGG pathway vib00500
Class: Metabolism > Carbohydrate metabolism

[Modules complete in this genome]
  Glycogen degradation, glycogen => glucose-6P (M00855)
  Glycogen biosynthesis, glucose-1P => glycogen/starch (M00854)
